EMBL GEMs Lascolabacillus massiliensis SIT8: genome-scale metabolic model of Lascolabacillus massiliensis SIT8
Built automatically with CarveMe from the RefSeq genome (Machado et al. 2018, PMID 30192979).

The model has 1320 reactions, 1000 metabolites and 557 genes. Metabolites by compartment: cytosol 710, periplasm 156, extracellular space 134.
The model file names no subsystems; reactions are grouped by the subsystem or pathway that their identifiers have in BiGG, VMH, KEGG or MetaCyc, so a group may be only a fragment of its pathway.

Subsystems (reactions, genes):
- Exchange and demand reactions: 129, 0
- Cell Envelope Biosynthesis: 122, 28
- Transport, Inner Membrane: 87, 27
- Cofactor and Prosthetic Group Biosynthesis: 82, 70
- Glycerophospholipid metabolism: 79, 7
- Alternate Carbon Metabolism: 78, 69
- Nucleotide Salvage Pathway: 78, 32
- Transport, Outer Membrane Porin: 67, 5
- Transport: 52, 31
- Transport, extracellular: 34, 14
- Membrane Lipid Metabolism: 28, 11
- Murein Recycling: 27, 14
- Tyrosine, Tryptophan, and Phenylalanine Metabolism: 24, 26
- Purine and Pyrimidine Biosynthesis: 22, 21
- Inorganic Ion Transport and Metabolism: 22, 16
- Arginine and proline metabolism: 17, 17
- Glycolysis / Gluconeogenesis: 17, 25
- Transport, Outer Membrane: 15, 7
- Valine, leucine, and isoleucine metabolism: 15, 12
- Methionine Metabolism: 14, 8
- Histidine metabolism: 14, 11
- Murein Biosynthesis: 13, 5
- Threonine and Lysine Metabolism: 13, 13
- Oxidative Phosphorylation: 13, 13
- Cysteine Metabolism: 12, 12
- Folate Metabolism: 12, 11
- Pentose phosphate pathway: 12, 12
- Lipopolysaccharide Biosynthesis / Recycling: 11, 11
- Reactions with no subsystem: 10, 6
- Citric Acid Cycle: 9, 16
- Alanine and Aspartate Metabolism: 8, 10
- Glycine and Serine Metabolism: 8, 11
- Amino Acid Metabolism: 7, 6
- Fatty Acid Metabolism: 7, 0
- Nitrogen metabolism: 6, 5
- NAD Metabolism: 6, 5
- 4 hydroxyphenylacetate catabolism: 5, 1
- Pyruvate metabolism: 5, 6
- Butanoate metabolism: 5, 4
- Glutamate metabolism: 5, 6
- PHAs Metabolism: 4, 0
- Lysine biosynthesis: 4, 4
- TCA cycle: 4, 6
- Methylglyoxal Metabolism: 4, 6
- Fructose and mannose metabolism: 4, 3
- Energy Metabolism: 4, 4
- Central Metabolism: 4, 7
- Xylan Metabolism: 4, 2
- Anaplerotic Reactions: 4, 4
- Aromatic Acid Breakdown: 3, 2
- Lipids: 3, 3
- Fatty Acid Degradation: 3, 2
- Fatty acid activation: 3, 2
- Galactose metabolism: 3, 0
- Glycine, serine, alanine, and threonine metabolism: 3, 3
- Fatty acid synthesis: 3, 2
- Mannan Metabolism: 3, 1
- Tyrosine metabolism: 2, 1
- Propanoate metabolism: 2, 4
- Nucleotide Metabolism: 2, 2
- Tryptophan metabolism: 2, 1
- Purine metabolism: 2, 1
- Carbohydrates and related molecules: 2, 1
- Starch and sucrose metabolism: 2, 4
- Membrane bioenergetics: 2, 1
- Pyrimidine metabolism: 2, 2
- Folate biosynthesis: 2, 2
- Riboflavin metabolism: 2, 2
- Glycine, serine and threonine metabolism: 2, 3
- Glucan Metabolism: 2, 3
- Nitrite metabolism: 2, 2
- Amino acids and related molecules: 2, 2
- Laminarine Metabolism: 2, 3
- Vitamins and Cofactor Biosynthesis: 2, 1
- Biomass and maintenance functions: 2, 3
- Respiration: 2, 2
- Ubiquinone and other terpenoid-quinone biosynthesis: 1, 1
- Aminosugars metabolism: 1, 0
- Carbohydrate Metabolism: 1, 0
- Alternate Carbon, Butanediol Metabolism: 1, 4
- Nucleotides: 1, 1
- IMP Biosynthesis: 1, 1
- Glycerolipid metabolism: 1, 1
- Phenylalanine, tyrosine and tryptophan biosynthesis: 1, 2
- ARG transport: 1, 1
- Coenzymes and prosthetic groups: 1, 0
- Alternate Carbon and Nitrogen source, Amines and Polyamines Metabolism: 1, 1
- Pyrimidine catabolism: 1, 1
- Respiratory chain: 1, 2
- One carbon pool by folate: 1, 2
- Glutathione metabolism: 1, 1
- Fatty acid elongation: 1, 2
- Anaplerotic Pathway: 1, 0
- Terpenoid backbone biosynthesis: 1, 1
- Nicotinate and nicotinamide metabolism: 1, 1
- Nitrate Reduction Pathway: 1, 0
- Vitamin B6 metabolism: 1, 1
- Pyridoxine Metabolism: 1, 1
- Alternate Carbon source: 1, 0
- PEP-dependent transporter: 1, 0
- Secondary transporters: 1, 1
- Glycogen and sucrose metabolism: 1, 1
- Glyoxylate and dicarboxylate metabolism: 1, 0
- Oxidoreduction of electron transfer metabolites: 1, 0
- Lipopolysaccharide biosynthesis: 1, 1
- Cofactor and Prosthetic Group Metabolism: 1, 4
- Sulfur metabolism: 1, 0
- Aminosugar metabolism: 1, 1

Biomass reaction Biomass reaction: 0.000215957 10-Formyltetrahydrofolate + 0.497466 L-Alanine + 0.000215957 S-Adenosyl-L-methionine + 0.286451 L-Arginine + 0.233442 L-Asparagine + 0.233442 L-Aspartate + 52.4155 ATP + 0.00504062 Calcium + 0.00504062 Chloride + 0.000557809 Coenzyme A + 9.68419e-05 Co2+ + 0.129292 CTP + 0.000686609 Cu2+ + 0.0886878 L-Cysteine + 0.0253397 DATP + 0.0261638 DCTP + 0.0261638 DGTP + 0.0253397 DTTP + 0.000215957 Flavin adenine dinucleotide oxidized + 0.00650293 Fe2+ + 0.00756142 Fe3+ + 0.254849 L-Glutamine + 0.254849 L-Glutamate + 0.59329 Glycine + 0.208303 GTP + 47.0666 H2O + 0.0917461 L-Histidine + 0.281354 L-Isoleucine + 0.189029 Potassium + 0.436303 L-Leucine + 0.332324 L-Lysine + 0.148832 L-Methionine + 0.00840103 Magnesium + 0.000215957 5,10-Methylenetetrahydrofolate + 0.000669178 Mn2+ + 9.68419e-05 Menaquinol 8 + 0.00177318 Nicotinamide adenine dinucleotide + 0.000432883 Nicotinamide adenine dinucleotide phosphate + 0.179414 L-Phenylalanine + 0.214074 L-Proline + 0.000215957 Pyridoxal 5'-phosphate + 0.000215957 Riboflavin + 0.208977 L-Serine + 0.004201 Sulfate + 0.000215957 5,6,7,8-Tetrahydrofolate + 0.000215957 Thiamine diphosphate + 0.245675 L-Threonine + 0.0550478 L-Tryptophan + 0.133541 L-Tyrosine + 0.0968419 Undecaprenyl-diphospho-N-acetylmuramoyl-(N-acetylglucosamine)-L-ala-D-glu-meso-2,6-diaminopimeloyl-D-ala-D-ala + 0.139553 UTP + 0.409798 L-Valine + 0.000330231 Zinc => 52.2462 ADP + 52.2462 H+ + 52.242 Phosphate + 0.749462 Diphosphate